Hepatic triacylglycerol lipase (gene LIPC, UniProt P11150, HMDBP00226, locus 15q21-q23); also called HL, Hepatic lipase, Lipase member C (part 25 of 28)

Organism: Homo sapiens

Associated metabolites
TG(22:2(13Z,16Z)/22:6(4Z,7Z,10Z,13Z,16Z,19Z)/22:5(7Z,10Z,13Z,16Z,19Z)); TG(22:2(13Z,16Z)/22:6(4Z,7Z,10Z,13Z,16Z,19Z)/22:6(4Z,7Z,10Z,13Z,16Z,19Z)); TG(22:2(13Z,16Z)/22:6(4Z,7Z,10Z,13Z,16Z,19Z)/O-18:0); TG(22:2(13Z,16Z)/O-18:0/22:2(13Z,16Z)); TG(22:2(13Z,16Z)/O-18:0/22:4(7Z,10Z,13Z,16Z)); TG(22:2(13Z,16Z)/O-18:0/22:5(4Z,7Z,10Z,13Z,16Z)); TG(22:2(13Z,16Z)/O-18:0/18:3(9Z,12Z,15Z)); TG(22:2(13Z,16Z)/O-18:0/18:4(6Z,9Z,12Z,15Z)); TG(22:2(13Z,16Z)/O-18:0/20:4(8Z,11Z,14Z,17Z)); TG(22:2(13Z,16Z)/O-18:0/20:5(5Z,8Z,11Z,14Z,17Z)); TG(22:2(13Z,16Z)/O-18:0/22:5(7Z,10Z,13Z,16Z,19Z)); TG(22:2(13Z,16Z)/O-18:0/22:6(4Z,7Z,10Z,13Z,16Z,19Z)); TG(22:4(7Z,10Z,13Z,16Z)/14:0/22:4(7Z,10Z,13Z,16Z)); TG(22:4(7Z,10Z,13Z,16Z)/14:0/22:5(4Z,7Z,10Z,13Z,16Z)); TG(22:4(7Z,10Z,13Z,16Z)/14:0/18:3(9Z,12Z,15Z)); TG(22:4(7Z,10Z,13Z,16Z)/14:0/18:4(6Z,9Z,12Z,15Z)); TG(22:4(7Z,10Z,13Z,16Z)/14:0/20:4(8Z,11Z,14Z,17Z)); TG(22:4(7Z,10Z,13Z,16Z)/14:0/20:5(5Z,8Z,11Z,14Z,17Z)); TG(22:4(7Z,10Z,13Z,16Z)/14:0/22:5(7Z,10Z,13Z,16Z,19Z)); TG(22:4(7Z,10Z,13Z,16Z)/14:0/22:6(4Z,7Z,10Z,13Z,16Z,19Z)); TG(22:4(7Z,10Z,13Z,16Z)/14:0/O-18:0); TG(22:4(7Z,10Z,13Z,16Z)/15:0/22:4(7Z,10Z,13Z,16Z)); TG(22:4(7Z,10Z,13Z,16Z)/15:0/22:5(4Z,7Z,10Z,13Z,16Z)); TG(22:4(7Z,10Z,13Z,16Z)/15:0/18:3(9Z,12Z,15Z)); TG(22:4(7Z,10Z,13Z,16Z)/15:0/18:4(6Z,9Z,12Z,15Z)); TG(22:4(7Z,10Z,13Z,16Z)/15:0/20:4(8Z,11Z,14Z,17Z)); TG(22:4(7Z,10Z,13Z,16Z)/15:0/20:5(5Z,8Z,11Z,14Z,17Z)); TG(22:4(7Z,10Z,13Z,16Z)/15:0/22:5(7Z,10Z,13Z,16Z,19Z)); TG(22:4(7Z,10Z,13Z,16Z)/15:0/22:6(4Z,7Z,10Z,13Z,16Z,19Z)); TG(22:4(7Z,10Z,13Z,16Z)/15:0/O-18:0); TG(22:4(7Z,10Z,13Z,16Z)/16:0/22:4(7Z,10Z,13Z,16Z)); TG(22:4(7Z,10Z,13Z,16Z)/16:0/22:5(4Z,7Z,10Z,13Z,16Z)); TG(22:4(7Z,10Z,13Z,16Z)/16:0/18:3(9Z,12Z,15Z)); TG(22:4(7Z,10Z,13Z,16Z)/16:0/18:4(6Z,9Z,12Z,15Z)); TG(22:4(7Z,10Z,13Z,16Z)/16:0/20:4(8Z,11Z,14Z,17Z)); TG(22:4(7Z,10Z,13Z,16Z)/16:0/20:5(5Z,8Z,11Z,14Z,17Z)); TG(22:4(7Z,10Z,13Z,16Z)/16:0/22:5(7Z,10Z,13Z,16Z,19Z)); TG(22:4(7Z,10Z,13Z,16Z)/16:0/22:6(4Z,7Z,10Z,13Z,16Z,19Z)); TG(22:4(7Z,10Z,13Z,16Z)/16:0/O-18:0); TG(22:4(7Z,10Z,13Z,16Z)/18:0/22:4(7Z,10Z,13Z,16Z)); TG(22:4(7Z,10Z,13Z,16Z)/18:0/22:5(4Z,7Z,10Z,13Z,16Z)); TG(22:4(7Z,10Z,13Z,16Z)/18:0/18:3(9Z,12Z,15Z)); TG(22:4(7Z,10Z,13Z,16Z)/18:0/18:4(6Z,9Z,12Z,15Z)); TG(22:4(7Z,10Z,13Z,16Z)/18:0/20:4(8Z,11Z,14Z,17Z)); TG(22:4(7Z,10Z,13Z,16Z)/18:0/20:5(5Z,8Z,11Z,14Z,17Z)); TG(22:4(7Z,10Z,13Z,16Z)/18:0/22:5(7Z,10Z,13Z,16Z,19Z)); TG(22:4(7Z,10Z,13Z,16Z)/18:0/22:6(4Z,7Z,10Z,13Z,16Z,19Z)); TG(22:4(7Z,10Z,13Z,16Z)/18:0/O-18:0); TG(22:4(7Z,10Z,13Z,16Z)/20:0/22:4(7Z,10Z,13Z,16Z)); TG(22:4(7Z,10Z,13Z,16Z)/20:0/22:5(4Z,7Z,10Z,13Z,16Z)); TG(22:4(7Z,10Z,13Z,16Z)/20:0/18:3(9Z,12Z,15Z)); TG(22:4(7Z,10Z,13Z,16Z)/20:0/18:4(6Z,9Z,12Z,15Z)); TG(22:4(7Z,10Z,13Z,16Z)/20:0/20:4(8Z,11Z,14Z,17Z)); TG(22:4(7Z,10Z,13Z,16Z)/20:0/20:5(5Z,8Z,11Z,14Z,17Z)); TG(22:4(7Z,10Z,13Z,16Z)/20:0/22:5(7Z,10Z,13Z,16Z,19Z)); TG(22:4(7Z,10Z,13Z,16Z)/20:0/22:6(4Z,7Z,10Z,13Z,16Z,19Z)); TG(22:4(7Z,10Z,13Z,16Z)/20:0/O-18:0); TG(22:4(7Z,10Z,13Z,16Z)/22:0/22:4(7Z,10Z,13Z,16Z)); TG(22:4(7Z,10Z,13Z,16Z)/22:0/22:5(4Z,7Z,10Z,13Z,16Z)); TG(22:4(7Z,10Z,13Z,16Z)/22:0/18:3(9Z,12Z,15Z)); TG(22:4(7Z,10Z,13Z,16Z)/22:0/18:4(6Z,9Z,12Z,15Z)); TG(22:4(7Z,10Z,13Z,16Z)/22:0/20:4(8Z,11Z,14Z,17Z)); TG(22:4(7Z,10Z,13Z,16Z)/22:0/20:5(5Z,8Z,11Z,14Z,17Z)); TG(22:4(7Z,10Z,13Z,16Z)/22:0/22:5(7Z,10Z,13Z,16Z,19Z)); TG(22:4(7Z,10Z,13Z,16Z)/22:0/22:6(4Z,7Z,10Z,13Z,16Z,19Z)); TG(22:4(7Z,10Z,13Z,16Z)/22:0/O-18:0); TG(22:4(7Z,10Z,13Z,16Z)/24:0/22:4(7Z,10Z,13Z,16Z)); TG(22:4(7Z,10Z,13Z,16Z)/24:0/22:5(4Z,7Z,10Z,13Z,16Z)); TG(22:4(7Z,10Z,13Z,16Z)/24:0/18:3(9Z,12Z,15Z)); TG(22:4(7Z,10Z,13Z,16Z)/24:0/18:4(6Z,9Z,12Z,15Z)); TG(22:4(7Z,10Z,13Z,16Z)/24:0/20:4(8Z,11Z,14Z,17Z)); TG(22:4(7Z,10Z,13Z,16Z)/24:0/20:5(5Z,8Z,11Z,14Z,17Z)); TG(22:4(7Z,10Z,13Z,16Z)/24:0/22:5(7Z,10Z,13Z,16Z,19Z)); TG(22:4(7Z,10Z,13Z,16Z)/24:0/22:6(4Z,7Z,10Z,13Z,16Z,19Z)); TG(22:4(7Z,10Z,13Z,16Z)/24:0/O-18:0); TG(22:4(7Z,10Z,13Z,16Z)/14:1(9Z)/22:4(7Z,10Z,13Z,16Z)); TG(22:4(7Z,10Z,13Z,16Z)/14:1(9Z)/22:5(4Z,7Z,10Z,13Z,16Z)); TG(22:4(7Z,10Z,13Z,16Z)/14:1(9Z)/18:3(9Z,12Z,15Z)); TG(22:4(7Z,10Z,13Z,16Z)/14:1(9Z)/18:4(6Z,9Z,12Z,15Z)); TG(22:4(7Z,10Z,13Z,16Z)/14:1(9Z)/20:4(8Z,11Z,14Z,17Z)); TG(22:4(7Z,10Z,13Z,16Z)/14:1(9Z)/20:5(5Z,8Z,11Z,14Z,17Z)); TG(22:4(7Z,10Z,13Z,16Z)/14:1(9Z)/22:5(7Z,10Z,13Z,16Z,19Z)); TG(22:4(7Z,10Z,13Z,16Z)/14:1(9Z)/22:6(4Z,7Z,10Z,13Z,16Z,19Z)); TG(22:4(7Z,10Z,13Z,16Z)/14:1(9Z)/O-18:0); TG(22:4(7Z,10Z,13Z,16Z)/16:1(9Z)/22:4(7Z,10Z,13Z,16Z)); TG(22:4(7Z,10Z,13Z,16Z)/16:1(9Z)/22:5(4Z,7Z,10Z,13Z,16Z)); TG(22:4(7Z,10Z,13Z,16Z)/16:1(9Z)/18:3(9Z,12Z,15Z)); TG(22:4(7Z,10Z,13Z,16Z)/16:1(9Z)/18:4(6Z,9Z,12Z,15Z)); TG(22:4(7Z,10Z,13Z,16Z)/16:1(9Z)/20:4(8Z,11Z,14Z,17Z)); TG(22:4(7Z,10Z,13Z,16Z)/16:1(9Z)/20:5(5Z,8Z,11Z,14Z,17Z)); TG(22:4(7Z,10Z,13Z,16Z)/16:1(9Z)/22:5(7Z,10Z,13Z,16Z,19Z)); TG(22:4(7Z,10Z,13Z,16Z)/16:1(9Z)/22:6(4Z,7Z,10Z,13Z,16Z,19Z)); TG(22:4(7Z,10Z,13Z,16Z)/16:1(9Z)/O-18:0); TG(22:4(7Z,10Z,13Z,16Z)/18:1(11Z)/22:4(7Z,10Z,13Z,16Z)); TG(22:4(7Z,10Z,13Z,16Z)/18:1(11Z)/22:5(4Z,7Z,10Z,13Z,16Z)); TG(22:4(7Z,10Z,13Z,16Z)/18:1(11Z)/18:3(9Z,12Z,15Z)); TG(22:4(7Z,10Z,13Z,16Z)/18:1(11Z)/18:4(6Z,9Z,12Z,15Z)); TG(22:4(7Z,10Z,13Z,16Z)/18:1(11Z)/20:4(8Z,11Z,14Z,17Z)); TG(22:4(7Z,10Z,13Z,16Z)/18:1(11Z)/20:5(5Z,8Z,11Z,14Z,17Z)); TG(22:4(7Z,10Z,13Z,16Z)/18:1(11Z)/22:5(7Z,10Z,13Z,16Z,19Z)); TG(22:4(7Z,10Z,13Z,16Z)/18:1(11Z)/22:6(4Z,7Z,10Z,13Z,16Z,19Z)); TG(22:4(7Z,10Z,13Z,16Z)/18:1(11Z)/O-18:0); TG(22:4(7Z,10Z,13Z,16Z)/18:1(9Z)/22:4(7Z,10Z,13Z,16Z)); TG(22:4(7Z,10Z,13Z,16Z)/18:1(9Z)/22:5(4Z,7Z,10Z,13Z,16Z)); TG(22:4(7Z,10Z,13Z,16Z)/18:1(9Z)/18:3(9Z,12Z,15Z)); TG(22:4(7Z,10Z,13Z,16Z)/18:1(9Z)/18:4(6Z,9Z,12Z,15Z)); TG(22:4(7Z,10Z,13Z,16Z)/18:1(9Z)/20:4(8Z,11Z,14Z,17Z)); TG(22:4(7Z,10Z,13Z,16Z)/18:1(9Z)/20:5(5Z,8Z,11Z,14Z,17Z)); TG(22:4(7Z,10Z,13Z,16Z)/18:1(9Z)/22:5(7Z,10Z,13Z,16Z,19Z)); TG(22:4(7Z,10Z,13Z,16Z)/18:1(9Z)/22:6(4Z,7Z,10Z,13Z,16Z,19Z)); TG(22:4(7Z,10Z,13Z,16Z)/18:1(9Z)/O-18:0); TG(22:4(7Z,10Z,13Z,16Z)/20:1(11Z)/22:4(7Z,10Z,13Z,16Z)); TG(22:4(7Z,10Z,13Z,16Z)/20:1(11Z)/22:5(4Z,7Z,10Z,13Z,16Z)); TG(22:4(7Z,10Z,13Z,16Z)/20:1(11Z)/18:3(9Z,12Z,15Z)); TG(22:4(7Z,10Z,13Z,16Z)/20:1(11Z)/18:4(6Z,9Z,12Z,15Z)); TG(22:4(7Z,10Z,13Z,16Z)/20:1(11Z)/20:4(8Z,11Z,14Z,17Z)); TG(22:4(7Z,10Z,13Z,16Z)/20:1(11Z)/20:5(5Z,8Z,11Z,14Z,17Z)); TG(22:4(7Z,10Z,13Z,16Z)/20:1(11Z)/22:5(7Z,10Z,13Z,16Z,19Z)); TG(22:4(7Z,10Z,13Z,16Z)/20:1(11Z)/22:6(4Z,7Z,10Z,13Z,16Z,19Z)); TG(22:4(7Z,10Z,13Z,16Z)/20:1(11Z)/O-18:0); TG(22:4(7Z,10Z,13Z,16Z)/20:3(5Z,8Z,11Z)/22:4(7Z,10Z,13Z,16Z)); TG(22:4(7Z,10Z,13Z,16Z)/20:3(5Z,8Z,11Z)/22:5(4Z,7Z,10Z,13Z,16Z)); TG(22:4(7Z,10Z,13Z,16Z)/20:3(5Z,8Z,11Z)/18:3(9Z,12Z,15Z)); TG(22:4(7Z,10Z,13Z,16Z)/20:3(5Z,8Z,11Z)/18:4(6Z,9Z,12Z,15Z)); TG(22:4(7Z,10Z,13Z,16Z)/20:3(5Z,8Z,11Z)/20:4(8Z,11Z,14Z,17Z)); TG(22:4(7Z,10Z,13Z,16Z)/20:3(5Z,8Z,11Z)/20:5(5Z,8Z,11Z,14Z,17Z)); TG(22:4(7Z,10Z,13Z,16Z)/20:3(5Z,8Z,11Z)/22:5(7Z,10Z,13Z,16Z,19Z)); TG(22:4(7Z,10Z,13Z,16Z)/20:3(5Z,8Z,11Z)/22:6(4Z,7Z,10Z,13Z,16Z,19Z)); TG(22:4(7Z,10Z,13Z,16Z)/20:3(5Z,8Z,11Z)/O-18:0); TG(22:4(7Z,10Z,13Z,16Z)/22:1(13Z)/22:4(7Z,10Z,13Z,16Z)); TG(22:4(7Z,10Z,13Z,16Z)/22:1(13Z)/22:5(4Z,7Z,10Z,13Z,16Z)); TG(22:4(7Z,10Z,13Z,16Z)/22:1(13Z)/18:3(9Z,12Z,15Z)); TG(22:4(7Z,10Z,13Z,16Z)/22:1(13Z)/18:4(6Z,9Z,12Z,15Z)); TG(22:4(7Z,10Z,13Z,16Z)/22:1(13Z)/20:4(8Z,11Z,14Z,17Z)); TG(22:4(7Z,10Z,13Z,16Z)/22:1(13Z)/20:5(5Z,8Z,11Z,14Z,17Z)); TG(22:4(7Z,10Z,13Z,16Z)/22:1(13Z)/22:5(7Z,10Z,13Z,16Z,19Z)); TG(22:4(7Z,10Z,13Z,16Z)/22:1(13Z)/22:6(4Z,7Z,10Z,13Z,16Z,19Z)); TG(22:4(7Z,10Z,13Z,16Z)/22:1(13Z)/O-18:0); TG(22:4(7Z,10Z,13Z,16Z)/24:1(15Z)/22:4(7Z,10Z,13Z,16Z)); TG(22:4(7Z,10Z,13Z,16Z)/24:1(15Z)/22:5(4Z,7Z,10Z,13Z,16Z)); TG(22:4(7Z,10Z,13Z,16Z)/24:1(15Z)/18:3(9Z,12Z,15Z)); TG(22:4(7Z,10Z,13Z,16Z)/24:1(15Z)/18:4(6Z,9Z,12Z,15Z)); TG(22:4(7Z,10Z,13Z,16Z)/24:1(15Z)/20:4(8Z,11Z,14Z,17Z)); TG(22:4(7Z,10Z,13Z,16Z)/24:1(15Z)/20:5(5Z,8Z,11Z,14Z,17Z)); TG(22:4(7Z,10Z,13Z,16Z)/24:1(15Z)/22:5(7Z,10Z,13Z,16Z,19Z)); TG(22:4(7Z,10Z,13Z,16Z)/24:1(15Z)/22:6(4Z,7Z,10Z,13Z,16Z,19Z)); TG(22:4(7Z,10Z,13Z,16Z)/24:1(15Z)/O-18:0); TG(22:4(7Z,10Z,13Z,16Z)/18:2(9Z,12Z)/22:4(7Z,10Z,13Z,16Z)); TG(22:4(7Z,10Z,13Z,16Z)/18:2(9Z,12Z)/22:5(4Z,7Z,10Z,13Z,16Z)); TG(22:4(7Z,10Z,13Z,16Z)/18:2(9Z,12Z)/18:3(9Z,12Z,15Z)); TG(22:4(7Z,10Z,13Z,16Z)/18:2(9Z,12Z)/18:4(6Z,9Z,12Z,15Z)); TG(22:4(7Z,10Z,13Z,16Z)/18:2(9Z,12Z)/20:4(8Z,11Z,14Z,17Z)); TG(22:4(7Z,10Z,13Z,16Z)/18:2(9Z,12Z)/20:5(5Z,8Z,11Z,14Z,17Z)); TG(22:4(7Z,10Z,13Z,16Z)/18:2(9Z,12Z)/22:5(7Z,10Z,13Z,16Z,19Z)); TG(22:4(7Z,10Z,13Z,16Z)/18:2(9Z,12Z)/22:6(4Z,7Z,10Z,13Z,16Z,19Z)); TG(22:4(7Z,10Z,13Z,16Z)/18:2(9Z,12Z)/O-18:0); TG(22:4(7Z,10Z,13Z,16Z)/18:3(6Z,9Z,12Z)/22:4(7Z,10Z,13Z,16Z)); TG(22:4(7Z,10Z,13Z,16Z)/18:3(6Z,9Z,12Z)/22:5(4Z,7Z,10Z,13Z,16Z)); TG(22:4(7Z,10Z,13Z,16Z)/18:3(6Z,9Z,12Z)/18:3(9Z,12Z,15Z)); TG(22:4(7Z,10Z,13Z,16Z)/18:3(6Z,9Z,12Z)/18:4(6Z,9Z,12Z,15Z)); TG(22:4(7Z,10Z,13Z,16Z)/18:3(6Z,9Z,12Z)/20:4(8Z,11Z,14Z,17Z)); TG(22:4(7Z,10Z,13Z,16Z)/18:3(6Z,9Z,12Z)/20:5(5Z,8Z,11Z,14Z,17Z)); TG(22:4(7Z,10Z,13Z,16Z)/18:3(6Z,9Z,12Z)/22:5(7Z,10Z,13Z,16Z,19Z)); TG(22:4(7Z,10Z,13Z,16Z)/18:3(6Z,9Z,12Z)/22:6(4Z,7Z,10Z,13Z,16Z,19Z)); TG(22:4(7Z,10Z,13Z,16Z)/18:3(6Z,9Z,12Z)/O-18:0); TG(22:4(7Z,10Z,13Z,16Z)/20:2n6/22:4(7Z,10Z,13Z,16Z)); TG(22:4(7Z,10Z,13Z,16Z)/20:2n6/22:5(4Z,7Z,10Z,13Z,16Z)); TG(22:4(7Z,10Z,13Z,16Z)/20:2n6/18:3(9Z,12Z,15Z)); TG(22:4(7Z,10Z,13Z,16Z)/20:2n6/18:4(6Z,9Z,12Z,15Z)); TG(22:4(7Z,10Z,13Z,16Z)/20:2n6/20:4(8Z,11Z,14Z,17Z)); TG(22:4(7Z,10Z,13Z,16Z)/20:2n6/20:5(5Z,8Z,11Z,14Z,17Z)); TG(22:4(7Z,10Z,13Z,16Z)/20:2n6/22:5(7Z,10Z,13Z,16Z,19Z)); TG(22:4(7Z,10Z,13Z,16Z)/20:2n6/22:6(4Z,7Z,10Z,13Z,16Z,19Z)); TG(22:4(7Z,10Z,13Z,16Z)/20:2n6/O-18:0); TG(22:4(7Z,10Z,13Z,16Z)/20:3n6/22:4(7Z,10Z,13Z,16Z)); TG(22:4(7Z,10Z,13Z,16Z)/20:3n6/22:5(4Z,7Z,10Z,13Z,16Z)); TG(22:4(7Z,10Z,13Z,16Z)/20:3n6/18:3(9Z,12Z,15Z)); TG(22:4(7Z,10Z,13Z,16Z)/20:3n6/18:4(6Z,9Z,12Z,15Z)); TG(22:4(7Z,10Z,13Z,16Z)/20:3n6/20:4(8Z,11Z,14Z,17Z)); TG(22:4(7Z,10Z,13Z,16Z)/20:3n6/20:5(5Z,8Z,11Z,14Z,17Z)); TG(22:4(7Z,10Z,13Z,16Z)/20:3n6/22:5(7Z,10Z,13Z,16Z,19Z)); TG(22:4(7Z,10Z,13Z,16Z)/20:3n6/22:6(4Z,7Z,10Z,13Z,16Z,19Z)); TG(22:4(7Z,10Z,13Z,16Z)/20:3n6/O-18:0); TG(22:4(7Z,10Z,13Z,16Z)/20:4(5Z,8Z,11Z,14Z)/22:4(7Z,10Z,13Z,16Z)); TG(22:4(7Z,10Z,13Z,16Z)/20:4(5Z,8Z,11Z,14Z)/22:5(4Z,7Z,10Z,13Z,16Z)); TG(22:4(7Z,10Z,13Z,16Z)/20:4(5Z,8Z,11Z,14Z)/18:3(9Z,12Z,15Z)); TG(22:4(7Z,10Z,13Z,16Z)/20:4(5Z,8Z,11Z,14Z)/18:4(6Z,9Z,12Z,15Z)); TG(22:4(7Z,10Z,13Z,16Z)/20:4(5Z,8Z,11Z,14Z)/20:4(8Z,11Z,14Z,17Z)); TG(22:4(7Z,10Z,13Z,16Z)/20:4(5Z,8Z,11Z,14Z)/20:5(5Z,8Z,11Z,14Z,17Z)); TG(22:4(7Z,10Z,13Z,16Z)/20:4(5Z,8Z,11Z,14Z)/22:5(7Z,10Z,13Z,16Z,19Z)); TG(22:4(7Z,10Z,13Z,16Z)/20:4(5Z,8Z,11Z,14Z)/22:6(4Z,7Z,10Z,13Z,16Z,19Z)); TG(22:4(7Z,10Z,13Z,16Z)/20:4(5Z,8Z,11Z,14Z)/O-18:0); TG(22:4(7Z,10Z,13Z,16Z)/22:2(13Z,16Z)/22:4(7Z,10Z,13Z,16Z)); TG(22:4(7Z,10Z,13Z,16Z)/22:2(13Z,16Z)/22:5(4Z,7Z,10Z,13Z,16Z)); TG(22:4(7Z,10Z,13Z,16Z)/22:2(13Z,16Z)/18:3(9Z,12Z,15Z)); TG(22:4(7Z,10Z,13Z,16Z)/22:2(13Z,16Z)/18:4(6Z,9Z,12Z,15Z)); TG(22:4(7Z,10Z,13Z,16Z)/22:2(13Z,16Z)/20:4(8Z,11Z,14Z,17Z)); TG(22:4(7Z,10Z,13Z,16Z)/22:2(13Z,16Z)/20:5(5Z,8Z,11Z,14Z,17Z)); TG(22:4(7Z,10Z,13Z,16Z)/22:2(13Z,16Z)/22:5(7Z,10Z,13Z,16Z,19Z)); TG(22:4(7Z,10Z,13Z,16Z)/22:2(13Z,16Z)/22:6(4Z,7Z,10Z,13Z,16Z,19Z)); TG(22:4(7Z,10Z,13Z,16Z)/22:2(13Z,16Z)/O-18:0); TG(22:4(7Z,10Z,13Z,16Z)/22:4(7Z,10Z,13Z,16Z)/22:4(7Z,10Z,13Z,16Z)); TG(22:4(7Z,10Z,13Z,16Z)/22:4(7Z,10Z,13Z,16Z)/22:5(4Z,7Z,10Z,13Z,16Z)); TG(22:4(7Z,10Z,13Z,16Z)/22:4(7Z,10Z,13Z,16Z)/18:3(9Z,12Z,15Z)); TG(22:4(7Z,10Z,13Z,16Z)/22:4(7Z,10Z,13Z,16Z)/18:4(6Z,9Z,12Z,15Z)); TG(22:4(7Z,10Z,13Z,16Z)/22:4(7Z,10Z,13Z,16Z)/20:4(8Z,11Z,14Z,17Z)); TG(22:4(7Z,10Z,13Z,16Z)/22:4(7Z,10Z,13Z,16Z)/20:5(5Z,8Z,11Z,14Z,17Z)); TG(22:4(7Z,10Z,13Z,16Z)/22:4(7Z,10Z,13Z,16Z)/22:5(7Z,10Z,13Z,16Z,19Z)); TG(22:4(7Z,10Z,13Z,16Z)/22:4(7Z,10Z,13Z,16Z)/22:6(4Z,7Z,10Z,13Z,16Z,19Z)); TG(22:4(7Z,10Z,13Z,16Z)/22:4(7Z,10Z,13Z,16Z)/O-18:0); TG(22:4(7Z,10Z,13Z,16Z)/22:5(4Z,7Z,10Z,13Z,16Z)/22:4(7Z,10Z,13Z,16Z)); TG(22:4(7Z,10Z,13Z,16Z)/22:5(4Z,7Z,10Z,13Z,16Z)/22:5(4Z,7Z,10Z,13Z,16Z)); TG(22:4(7Z,10Z,13Z,16Z)/22:5(4Z,7Z,10Z,13Z,16Z)/18:3(9Z,12Z,15Z)); TG(22:4(7Z,10Z,13Z,16Z)/22:5(4Z,7Z,10Z,13Z,16Z)/18:4(6Z,9Z,12Z,15Z)); TG(22:4(7Z,10Z,13Z,16Z)/22:5(4Z,7Z,10Z,13Z,16Z)/20:4(8Z,11Z,14Z,17Z)); TG(22:4(7Z,10Z,13Z,16Z)/22:5(4Z,7Z,10Z,13Z,16Z)/20:5(5Z,8Z,11Z,14Z,17Z)); TG(22:4(7Z,10Z,13Z,16Z)/22:5(4Z,7Z,10Z,13Z,16Z)/22:5(7Z,10Z,13Z,16Z,19Z)); TG(22:4(7Z,10Z,13Z,16Z)/22:5(4Z,7Z,10Z,13Z,16Z)/22:6(4Z,7Z,10Z,13Z,16Z,19Z)); TG(22:4(7Z,10Z,13Z,16Z)/22:5(4Z,7Z,10Z,13Z,16Z)/O-18:0); TG(22:4(7Z,10Z,13Z,16Z)/18:3(9Z,12Z,15Z)/22:4(7Z,10Z,13Z,16Z)); TG(22:4(7Z,10Z,13Z,16Z)/18:3(9Z,12Z,15Z)/22:5(4Z,7Z,10Z,13Z,16Z)); TG(22:4(7Z,10Z,13Z,16Z)/18:3(9Z,12Z,15Z)/18:3(9Z,12Z,15Z)); TG(22:4(7Z,10Z,13Z,16Z)/18:3(9Z,12Z,15Z)/18:4(6Z,9Z,12Z,15Z)); TG(22:4(7Z,10Z,13Z,16Z)/18:3(9Z,12Z,15Z)/20:4(8Z,11Z,14Z,17Z)); TG(22:4(7Z,10Z,13Z,16Z)/18:3(9Z,12Z,15Z)/20:5(5Z,8Z,11Z,14Z,17Z)); TG(22:4(7Z,10Z,13Z,16Z)/18:3(9Z,12Z,15Z)/22:5(7Z,10Z,13Z,16Z,19Z)); TG(22:4(7Z,10Z,13Z,16Z)/18:3(9Z,12Z,15Z)/22:6(4Z,7Z,10Z,13Z,16Z,19Z)); TG(22:4(7Z,10Z,13Z,16Z)/18:3(9Z,12Z,15Z)/O-18:0); TG(22:4(7Z,10Z,13Z,16Z)/18:4(6Z,9Z,12Z,15Z)/22:4(7Z,10Z,13Z,16Z)); TG(22:4(7Z,10Z,13Z,16Z)/18:4(6Z,9Z,12Z,15Z)/22:5(4Z,7Z,10Z,13Z,16Z)); TG(22:4(7Z,10Z,13Z,16Z)/18:4(6Z,9Z,12Z,15Z)/18:3(9Z,12Z,15Z)); TG(22:4(7Z,10Z,13Z,16Z)/18:4(6Z,9Z,12Z,15Z)/18:4(6Z,9Z,12Z,15Z)); TG(22:4(7Z,10Z,13Z,16Z)/18:4(6Z,9Z,12Z,15Z)/20:4(8Z,11Z,14Z,17Z)); TG(22:4(7Z,10Z,13Z,16Z)/18:4(6Z,9Z,12Z,15Z)/20:5(5Z,8Z,11Z,14Z,17Z)); TG(22:4(7Z,10Z,13Z,16Z)/18:4(6Z,9Z,12Z,15Z)/22:5(7Z,10Z,13Z,16Z,19Z)); TG(22:4(7Z,10Z,13Z,16Z)/18:4(6Z,9Z,12Z,15Z)/22:6(4Z,7Z,10Z,13Z,16Z,19Z)); TG(22:4(7Z,10Z,13Z,16Z)/18:4(6Z,9Z,12Z,15Z)/O-18:0); TG(22:4(7Z,10Z,13Z,16Z)/20:4(8Z,11Z,14Z,17Z)/22:4(7Z,10Z,13Z,16Z)); TG(22:4(7Z,10Z,13Z,16Z)/20:4(8Z,11Z,14Z,17Z)/22:5(4Z,7Z,10Z,13Z,16Z)); TG(22:4(7Z,10Z,13Z,16Z)/20:4(8Z,11Z,14Z,17Z)/18:3(9Z,12Z,15Z)); TG(22:4(7Z,10Z,13Z,16Z)/20:4(8Z,11Z,14Z,17Z)/18:4(6Z,9Z,12Z,15Z)); TG(22:4(7Z,10Z,13Z,16Z)/20:4(8Z,11Z,14Z,17Z)/20:4(8Z,11Z,14Z,17Z)); TG(22:4(7Z,10Z,13Z,16Z)/20:4(8Z,11Z,14Z,17Z)/20:5(5Z,8Z,11Z,14Z,17Z)); TG(22:4(7Z,10Z,13Z,16Z)/20:4(8Z,11Z,14Z,17Z)/22:5(7Z,10Z,13Z,16Z,19Z)); TG(22:4(7Z,10Z,13Z,16Z)/20:4(8Z,11Z,14Z,17Z)/22:6(4Z,7Z,10Z,13Z,16Z,19Z)); TG(22:4(7Z,10Z,13Z,16Z)/20:4(8Z,11Z,14Z,17Z)/O-18:0); TG(22:4(7Z,10Z,13Z,16Z)/20:5(5Z,8Z,11Z,14Z,17Z)/22:4(7Z,10Z,13Z,16Z)); TG(22:4(7Z,10Z,13Z,16Z)/20:5(5Z,8Z,11Z,14Z,17Z)/22:5(4Z,7Z,10Z,13Z,16Z)); TG(22:4(7Z,10Z,13Z,16Z)/20:5(5Z,8Z,11Z,14Z,17Z)/18:3(9Z,12Z,15Z)); TG(22:4(7Z,10Z,13Z,16Z)/20:5(5Z,8Z,11Z,14Z,17Z)/18:4(6Z,9Z,12Z,15Z)); TG(22:4(7Z,10Z,13Z,16Z)/20:5(5Z,8Z,11Z,14Z,17Z)/20:4(8Z,11Z,14Z,17Z)); TG(22:4(7Z,10Z,13Z,16Z)/20:5(5Z,8Z,11Z,14Z,17Z)/20:5(5Z,8Z,11Z,14Z,17Z)); TG(22:4(7Z,10Z,13Z,16Z)/20:5(5Z,8Z,11Z,14Z,17Z)/22:5(7Z,10Z,13Z,16Z,19Z)); TG(22:4(7Z,10Z,13Z,16Z)/20:5(5Z,8Z,11Z,14Z,17Z)/22:6(4Z,7Z,10Z,13Z,16Z,19Z)); TG(22:4(7Z,10Z,13Z,16Z)/20:5(5Z,8Z,11Z,14Z,17Z)/O-18:0); TG(22:4(7Z,10Z,13Z,16Z)/22:5(7Z,10Z,13Z,16Z,19Z)/22:4(7Z,10Z,13Z,16Z)); TG(22:4(7Z,10Z,13Z,16Z)/22:5(7Z,10Z,13Z,16Z,19Z)/22:5(4Z,7Z,10Z,13Z,16Z)); TG(22:4(7Z,10Z,13Z,16Z)/22:5(7Z,10Z,13Z,16Z,19Z)/18:3(9Z,12Z,15Z)); TG(22:4(7Z,10Z,13Z,16Z)/22:5(7Z,10Z,13Z,16Z,19Z)/18:4(6Z,9Z,12Z,15Z)); TG(22:4(7Z,10Z,13Z,16Z)/22:5(7Z,10Z,13Z,16Z,19Z)/20:4(8Z,11Z,14Z,17Z)); TG(22:4(7Z,10Z,13Z,16Z)/22:5(7Z,10Z,13Z,16Z,19Z)/20:5(5Z,8Z,11Z,14Z,17Z)); TG(22:4(7Z,10Z,13Z,16Z)/22:5(7Z,10Z,13Z,16Z,19Z)/22:5(7Z,10Z,13Z,16Z,19Z)); TG(22:4(7Z,10Z,13Z,16Z)/22:5(7Z,10Z,13Z,16Z,19Z)/22:6(4Z,7Z,10Z,13Z,16Z,19Z)); TG(22:4(7Z,10Z,13Z,16Z)/22:5(7Z,10Z,13Z,16Z,19Z)/O-18:0); TG(22:4(7Z,10Z,13Z,16Z)/22:6(4Z,7Z,10Z,13Z,16Z,19Z)/22:4(7Z,10Z,13Z,16Z)); TG(22:4(7Z,10Z,13Z,16Z)/22:6(4Z,7Z,10Z,13Z,16Z,19Z)/22:5(4Z,7Z,10Z,13Z,16Z)); TG(22:4(7Z,10Z,13Z,16Z)/22:6(4Z,7Z,10Z,13Z,16Z,19Z)/18:3(9Z,12Z,15Z)); TG(22:4(7Z,10Z,13Z,16Z)/22:6(4Z,7Z,10Z,13Z,16Z,19Z)/18:4(6Z,9Z,12Z,15Z)); TG(22:4(7Z,10Z,13Z,16Z)/22:6(4Z,7Z,10Z,13Z,16Z,19Z)/20:4(8Z,11Z,14Z,17Z)); TG(22:4(7Z,10Z,13Z,16Z)/22:6(4Z,7Z,10Z,13Z,16Z,19Z)/20:5(5Z,8Z,11Z,14Z,17Z)); TG(22:4(7Z,10Z,13Z,16Z)/22:6(4Z,7Z,10Z,13Z,16Z,19Z)/22:5(7Z,10Z,13Z,16Z,19Z)); TG(22:4(7Z,10Z,13Z,16Z)/22:6(4Z,7Z,10Z,13Z,16Z,19Z)/22:6(4Z,7Z,10Z,13Z,16Z,19Z)); TG(22:4(7Z,10Z,13Z,16Z)/22:6(4Z,7Z,10Z,13Z,16Z,19Z)/O-18:0); TG(22:4(7Z,10Z,13Z,16Z)/O-18:0/22:4(7Z,10Z,13Z,16Z)); TG(22:4(7Z,10Z,13Z,16Z)/O-18:0/22:5(4Z,7Z,10Z,13Z,16Z)); TG(22:4(7Z,10Z,13Z,16Z)/O-18:0/18:3(9Z,12Z,15Z)); TG(22:4(7Z,10Z,13Z,16Z)/O-18:0/18:4(6Z,9Z,12Z,15Z)); TG(22:4(7Z,10Z,13Z,16Z)/O-18:0/20:4(8Z,11Z,14Z,17Z)); TG(22:4(7Z,10Z,13Z,16Z)/O-18:0/20:5(5Z,8Z,11Z,14Z,17Z)); TG(22:4(7Z,10Z,13Z,16Z)/O-18:0/22:5(7Z,10Z,13Z,16Z,19Z)); TG(22:4(7Z,10Z,13Z,16Z)/O-18:0/22:6(4Z,7Z,10Z,13Z,16Z,19Z)); TG(22:5(4Z,7Z,10Z,13Z,16Z)/14:0/22:5(4Z,7Z,10Z,13Z,16Z)); TG(22:5(4Z,7Z,10Z,13Z,16Z)/14:0/18:3(9Z,12Z,15Z)); TG(22:5(4Z,7Z,10Z,13Z,16Z)/14:0/18:4(6Z,9Z,12Z,15Z)); TG(22:5(4Z,7Z,10Z,13Z,16Z)/14:0/20:4(8Z,11Z,14Z,17Z)); TG(22:5(4Z,7Z,10Z,13Z,16Z)/14:0/20:5(5Z,8Z,11Z,14Z,17Z)); TG(22:5(4Z,7Z,10Z,13Z,16Z)/14:0/22:5(7Z,10Z,13Z,16Z,19Z)); TG(22:5(4Z,7Z,10Z,13Z,16Z)/14:0/22:6(4Z,7Z,10Z,13Z,16Z,19Z)); TG(22:5(4Z,7Z,10Z,13Z,16Z)/14:0/O-18:0); TG(22:5(4Z,7Z,10Z,13Z,16Z)/15:0/22:5(4Z,7Z,10Z,13Z,16Z)); TG(22:5(4Z,7Z,10Z,13Z,16Z)/15:0/18:3(9Z,12Z,15Z)); TG(22:5(4Z,7Z,10Z,13Z,16Z)/15:0/18:4(6Z,9Z,12Z,15Z)); TG(22:5(4Z,7Z,10Z,13Z,16Z)/15:0/20:4(8Z,11Z,14Z,17Z)); TG(22:5(4Z,7Z,10Z,13Z,16Z)/15:0/20:5(5Z,8Z,11Z,14Z,17Z)); TG(22:5(4Z,7Z,10Z,13Z,16Z)/15:0/22:5(7Z,10Z,13Z,16Z,19Z)); TG(22:5(4Z,7Z,10Z,13Z,16Z)/15:0/22:6(4Z,7Z,10Z,13Z,16Z,19Z)); TG(22:5(4Z,7Z,10Z,13Z,16Z)/15:0/O-18:0); TG(22:5(4Z,7Z,10Z,13Z,16Z)/16:0/22:5(4Z,7Z,10Z,13Z,16Z)); TG(22:5(4Z,7Z,10Z,13Z,16Z)/16:0/18:3(9Z,12Z,15Z)); TG(22:5(4Z,7Z,10Z,13Z,16Z)/16:0/18:4(6Z,9Z,12Z,15Z)); TG(22:5(4Z,7Z,10Z,13Z,16Z)/16:0/20:4(8Z,11Z,14Z,17Z)); TG(22:5(4Z,7Z,10Z,13Z,16Z)/16:0/20:5(5Z,8Z,11Z,14Z,17Z)); TG(22:5(4Z,7Z,10Z,13Z,16Z)/16:0/22:5(7Z,10Z,13Z,16Z,19Z)); TG(22:5(4Z,7Z,10Z,13Z,16Z)/16:0/22:6(4Z,7Z,10Z,13Z,16Z,19Z)); TG(22:5(4Z,7Z,10Z,13Z,16Z)/16:0/O-18:0); TG(22:5(4Z,7Z,10Z,13Z,16Z)/18:0/22:5(4Z,7Z,10Z,13Z,16Z)); TG(22:5(4Z,7Z,10Z,13Z,16Z)/18:0/18:3(9Z,12Z,15Z)); TG(22:5(4Z,7Z,10Z,13Z,16Z)/18:0/18:4(6Z,9Z,12Z,15Z)); TG(22:5(4Z,7Z,10Z,13Z,16Z)/18:0/20:4(8Z,11Z,14Z,17Z)); TG(22:5(4Z,7Z,10Z,13Z,16Z)/18:0/20:5(5Z,8Z,11Z,14Z,17Z)); TG(22:5(4Z,7Z,10Z,13Z,16Z)/18:0/22:5(7Z,10Z,13Z,16Z,19Z)); TG(22:5(4Z,7Z,10Z,13Z,16Z)/18:0/22:6(4Z,7Z,10Z,13Z,16Z,19Z)); TG(22:5(4Z,7Z,10Z,13Z,16Z)/18:0/O-18:0); TG(22:5(4Z,7Z,10Z,13Z,16Z)/20:0/22:5(4Z,7Z,10Z,13Z,16Z)); TG(22:5(4Z,7Z,10Z,13Z,16Z)/20:0/18:3(9Z,12Z,15Z)); TG(22:5(4Z,7Z,10Z,13Z,16Z)/20:0/18:4(6Z,9Z,12Z,15Z)); TG(22:5(4Z,7Z,10Z,13Z,16Z)/20:0/20:4(8Z,11Z,14Z,17Z)); TG(22:5(4Z,7Z,10Z,13Z,16Z)/20:0/20:5(5Z,8Z,11Z,14Z,17Z)); TG(22:5(4Z,7Z,10Z,13Z,16Z)/20:0/22:5(7Z,10Z,13Z,16Z,19Z)); TG(22:5(4Z,7Z,10Z,13Z,16Z)/20:0/22:6(4Z,7Z,10Z,13Z,16Z,19Z)); TG(22:5(4Z,7Z,10Z,13Z,16Z)/20:0/O-18:0); TG(22:5(4Z,7Z,10Z,13Z,16Z)/22:0/22:5(4Z,7Z,10Z,13Z,16Z)); TG(22:5(4Z,7Z,10Z,13Z,16Z)/22:0/18:3(9Z,12Z,15Z)); TG(22:5(4Z,7Z,10Z,13Z,16Z)/22:0/18:4(6Z,9Z,12Z,15Z)); TG(22:5(4Z,7Z,10Z,13Z,16Z)/22:0/20:4(8Z,11Z,14Z,17Z)); TG(22:5(4Z,7Z,10Z,13Z,16Z)/22:0/20:5(5Z,8Z,11Z,14Z,17Z)); TG(22:5(4Z,7Z,10Z,13Z,16Z)/22:0/22:5(7Z,10Z,13Z,16Z,19Z)); TG(22:5(4Z,7Z,10Z,13Z,16Z)/22:0/22:6(4Z,7Z,10Z,13Z,16Z,19Z)); TG(22:5(4Z,7Z,10Z,13Z,16Z)/22:0/O-18:0); TG(22:5(4Z,7Z,10Z,13Z,16Z)/24:0/22:5(4Z,7Z,10Z,13Z,16Z)); TG(22:5(4Z,7Z,10Z,13Z,16Z)/24:0/18:3(9Z,12Z,15Z)); TG(22:5(4Z,7Z,10Z,13Z,16Z)/24:0/18:4(6Z,9Z,12Z,15Z)); TG(22:5(4Z,7Z,10Z,13Z,16Z)/24:0/20:4(8Z,11Z,14Z,17Z)); TG(22:5(4Z,7Z,10Z,13Z,16Z)/24:0/20:5(5Z,8Z,11Z,14Z,17Z)); TG(22:5(4Z,7Z,10Z,13Z,16Z)/24:0/22:5(7Z,10Z,13Z,16Z,19Z)); TG(22:5(4Z,7Z,10Z,13Z,16Z)/24:0/22:6(4Z,7Z,10Z,13Z,16Z,19Z)); TG(22:5(4Z,7Z,10Z,13Z,16Z)/24:0/O-18:0); TG(22:5(4Z,7Z,10Z,13Z,16Z)/14:1(9Z)/22:5(4Z,7Z,10Z,13Z,16Z)); TG(22:5(4Z,7Z,10Z,13Z,16Z)/14:1(9Z)/18:3(9Z,12Z,15Z)); TG(22:5(4Z,7Z,10Z,13Z,16Z)/14:1(9Z)/18:4(6Z,9Z,12Z,15Z)); TG(22:5(4Z,7Z,10Z,13Z,16Z)/14:1(9Z)/20:4(8Z,11Z,14Z,17Z)); TG(22:5(4Z,7Z,10Z,13Z,16Z)/14:1(9Z)/20:5(5Z,8Z,11Z,14Z,17Z)); TG(22:5(4Z,7Z,10Z,13Z,16Z)/14:1(9Z)/22:5(7Z,10Z,13Z,16Z,19Z)); TG(22:5(4Z,7Z,10Z,13Z,16Z)/14:1(9Z)/22:6(4Z,7Z,10Z,13Z,16Z,19Z)); TG(22:5(4Z,7Z,10Z,13Z,16Z)/14:1(9Z)/O-18:0); TG(22:5(4Z,7Z,10Z,13Z,16Z)/16:1(9Z)/22:5(4Z,7Z,10Z,13Z,16Z)); TG(22:5(4Z,7Z,10Z,13Z,16Z)/16:1(9Z)/18:3(9Z,12Z,15Z)); TG(22:5(4Z,7Z,10Z,13Z,16Z)/16:1(9Z)/18:4(6Z,9Z,12Z,15Z)); TG(22:5(4Z,7Z,10Z,13Z,16Z)/16:1(9Z)/20:4(8Z,11Z,14Z,17Z)); TG(22:5(4Z,7Z,10Z,13Z,16Z)/16:1(9Z)/20:5(5Z,8Z,11Z,14Z,17Z)); TG(22:5(4Z,7Z,10Z,13Z,16Z)/16:1(9Z)/22:5(7Z,10Z,13Z,16Z,19Z)); TG(22:5(4Z,7Z,10Z,13Z,16Z)/16:1(9Z)/22:6(4Z,7Z,10Z,13Z,16Z,19Z)); TG(22:5(4Z,7Z,10Z,13Z,16Z)/16:1(9Z)/O-18:0); TG(22:5(4Z,7Z,10Z,13Z,16Z)/18:1(11Z)/22:5(4Z,7Z,10Z,13Z,16Z)); TG(22:5(4Z,7Z,10Z,13Z,16Z)/18:1(11Z)/18:3(9Z,12Z,15Z)); TG(22:5(4Z,7Z,10Z,13Z,16Z)/18:1(11Z)/18:4(6Z,9Z,12Z,15Z)); TG(22:5(4Z,7Z,10Z,13Z,16Z)/18:1(11Z)/20:4(8Z,11Z,14Z,17Z)); TG(22:5(4Z,7Z,10Z,13Z,16Z)/18:1(11Z)/20:5(5Z,8Z,11Z,14Z,17Z)); TG(22:5(4Z,7Z,10Z,13Z,16Z)/18:1(11Z)/22:5(7Z,10Z,13Z,16Z,19Z)); TG(22:5(4Z,7Z,10Z,13Z,16Z)/18:1(11Z)/22:6(4Z,7Z,10Z,13Z,16Z,19Z)); TG(22:5(4Z,7Z,10Z,13Z,16Z)/18:1(11Z)/O-18:0); TG(22:5(4Z,7Z,10Z,13Z,16Z)/18:1(9Z)/22:5(4Z,7Z,10Z,13Z,16Z)); TG(22:5(4Z,7Z,10Z,13Z,16Z)/18:1(9Z)/18:3(9Z,12Z,15Z)); TG(22:5(4Z,7Z,10Z,13Z,16Z)/18:1(9Z)/18:4(6Z,9Z,12Z,15Z)); TG(22:5(4Z,7Z,10Z,13Z,16Z)/18:1(9Z)/20:4(8Z,11Z,14Z,17Z)); TG(22:5(4Z,7Z,10Z,13Z,16Z)/18:1(9Z)/20:5(5Z,8Z,11Z,14Z,17Z)); TG(22:5(4Z,7Z,10Z,13Z,16Z)/18:1(9Z)/22:5(7Z,10Z,13Z,16Z,19Z)); TG(22:5(4Z,7Z,10Z,13Z,16Z)/18:1(9Z)/22:6(4Z,7Z,10Z,13Z,16Z,19Z)); TG(22:5(4Z,7Z,10Z,13Z,16Z)/18:1(9Z)/O-18:0); TG(22:5(4Z,7Z,10Z,13Z,16Z)/20:1(11Z)/22:5(4Z,7Z,10Z,13Z,16Z)); TG(22:5(4Z,7Z,10Z,13Z,16Z)/20:1(11Z)/18:3(9Z,12Z,15Z)); TG(22:5(4Z,7Z,10Z,13Z,16Z)/20:1(11Z)/18:4(6Z,9Z,12Z,15Z)); TG(22:5(4Z,7Z,10Z,13Z,16Z)/20:1(11Z)/20:4(8Z,11Z,14Z,17Z)); TG(22:5(4Z,7Z,10Z,13Z,16Z)/20:1(11Z)/20:5(5Z,8Z,11Z,14Z,17Z)); TG(22:5(4Z,7Z,10Z,13Z,16Z)/20:1(11Z)/22:5(7Z,10Z,13Z,16Z,19Z)); TG(22:5(4Z,7Z,10Z,13Z,16Z)/20:1(11Z)/22:6(4Z,7Z,10Z,13Z,16Z,19Z)); TG(22:5(4Z,7Z,10Z,13Z,16Z)/20:1(11Z)/O-18:0); TG(22:5(4Z,7Z,10Z,13Z,16Z)/20:3(5Z,8Z,11Z)/22:5(4Z,7Z,10Z,13Z,16Z)); TG(22:5(4Z,7Z,10Z,13Z,16Z)/20:3(5Z,8Z,11Z)/18:3(9Z,12Z,15Z)); TG(22:5(4Z,7Z,10Z,13Z,16Z)/20:3(5Z,8Z,11Z)/18:4(6Z,9Z,12Z,15Z)); TG(22:5(4Z,7Z,10Z,13Z,16Z)/20:3(5Z,8Z,11Z)/20:4(8Z,11Z,14Z,17Z)); TG(22:5(4Z,7Z,10Z,13Z,16Z)/20:3(5Z,8Z,11Z)/20:5(5Z,8Z,11Z,14Z,17Z)); TG(22:5(4Z,7Z,10Z,13Z,16Z)/20:3(5Z,8Z,11Z)/22:5(7Z,10Z,13Z,16Z,19Z)); TG(22:5(4Z,7Z,10Z,13Z,16Z)/20:3(5Z,8Z,11Z)/22:6(4Z,7Z,10Z,13Z,16Z,19Z)); TG(22:5(4Z,7Z,10Z,13Z,16Z)/20:3(5Z,8Z,11Z)/O-18:0); TG(22:5(4Z,7Z,10Z,13Z,16Z)/22:1(13Z)/22:5(4Z,7Z,10Z,13Z,16Z)); TG(22:5(4Z,7Z,10Z,13Z,16Z)/22:1(13Z)/18:3(9Z,12Z,15Z)); TG(22:5(4Z,7Z,10Z,13Z,16Z)/22:1(13Z)/18:4(6Z,9Z,12Z,15Z)); TG(22:5(4Z,7Z,10Z,13Z,16Z)/22:1(13Z)/20:4(8Z,11Z,14Z,17Z)); TG(22:5(4Z,7Z,10Z,13Z,16Z)/22:1(13Z)/20:5(5Z,8Z,11Z,14Z,17Z)); TG(22:5(4Z,7Z,10Z,13Z,16Z)/22:1(13Z)/22:5(7Z,10Z,13Z,16Z,19Z)); TG(22:5(4Z,7Z,10Z,13Z,16Z)/22:1(13Z)/22:6(4Z,7Z,10Z,13Z,16Z,19Z)); TG(22:5(4Z,7Z,10Z,13Z,16Z)/22:1(13Z)/O-18:0); TG(22:5(4Z,7Z,10Z,13Z,16Z)/24:1(15Z)/22:5(4Z,7Z,10Z,13Z,16Z)); TG(22:5(4Z,7Z,10Z,13Z,16Z)/24:1(15Z)/18:3(9Z,12Z,15Z)); TG(22:5(4Z,7Z,10Z,13Z,16Z)/24:1(15Z)/18:4(6Z,9Z,12Z,15Z)); TG(22:5(4Z,7Z,10Z,13Z,16Z)/24:1(15Z)/20:4(8Z,11Z,14Z,17Z)); TG(22:5(4Z,7Z,10Z,13Z,16Z)/24:1(15Z)/20:5(5Z,8Z,11Z,14Z,17Z)); TG(22:5(4Z,7Z,10Z,13Z,16Z)/24:1(15Z)/22:5(7Z,10Z,13Z,16Z,19Z)); TG(22:5(4Z,7Z,10Z,13Z,16Z)/24:1(15Z)/22:6(4Z,7Z,10Z,13Z,16Z,19Z))